Nostoc-punctiforme (paromita98/RECONSTRUCTION-OF-GENOME-SCALE-METABOLIC-MODEL): UDP-N-acetyl-D-galactosamine biosynthesis III
Organism: Nostoc punctiforme
6 reactions and 2 genes.

- D-glucose-6-phosphate <-> D-fructose-6-phosphate in the cytosol. D-glucose-6-phosphate aldose-ketose-isomerase (EC 5.3.1.9), encoded by NC_010628_1_4940007_4941527.
- L-Glutamine + D-fructose-6-phosphate <-> L-Glutamate + D-Glucosamine phosphate in the cytosol. L-glutamine:D-fructose-6-phosphate isomerase (deaminating) (EC 2.6.1.16, 5.3.1.19), encoded by NC_010628_1_6452531_6454408.
- L-Glutamine + 6-O-phosphonato-beta-D-fructofuranose <-> L-Glutamate + D-Glucosamine phosphate in the cytosol. L-glutamine:D-fructose-6-phosphate isomerase (deaminating) (EC 2.6.1.16, 5.3.1.19), encoded by NC_010628_1_6452531_6454408.
- beta-D-Glucose 6-phosphate <-> D-fructose-6-phosphate in the cytosol. beta-D-Glucose 6-phosphate ketol-isomerase (EC 5.3.1.9), encoded by NC_010628_1_4940007_4941527.
- D-glucose-6-phosphate <-> beta-D-Glucose 6-phosphate in the cytosol. alpha-D-Glucose 6-phosphate ketol-isomerase (EC 5.3.1.9), encoded by NC_010628_1_4940007_4941527.
- 6-O-phosphonato-alpha-D-glucopyranose <-> 6-O-phosphonato-beta-D-fructofuranose in the cytosol. alpha-D-Glucose 6-phosphate ketol-isomerase (EC 5.3.1.9), encoded by NC_010628_1_4940007_4941527.